Cholesterol metabolism in Listeria monocytogenes J0161, FSL R2-499
Subsystem of AGORA 1.03 Listeria monocytogenes J0161, FSL R2-499, a genome-scale metabolic model of Listeria monocytogenes J0161, FSL R2-499. It holds 4 reactions and 6 genes.

1. Dimethylallyltranstransferase (DMATT), EC 2.5.1.1
   Dimethylallyl diphosphate + Isopentenyl diphosphate => Geranyl diphosphate + Diphosphate  (cytosol)
   Genes: 393130.11.peg.1407

2. Geranyltranstransferase (GRTT), EC 2.5.1.10
   Geranyl diphosphate + Isopentenyl diphosphate => Farnesyl diphosphate + Diphosphate  (cytosol)
   Genes: 393130.11.peg.1407

3. Farnesyltranstransferase (FRTT), EC 2.5.1.29
   Farnesyl diphosphate + Isopentenyl diphosphate => 2-trans,6-trans,10-trans-geranylgeranyl diphosphate(3-) + Diphosphate  (cytosol)
   Genes: (393130.11.peg.1980 or 393130.11.peg.2769) or (393130.11.peg.1978 or 393130.11.peg.2770)

4. Farnesyltranstransferase (Trans, Trans, Cis-Geranylgeranyl Diphosphate-Generating) (FT), EC 2.5.1.-
   Farnesyl diphosphate + Isopentenyl diphosphate => Diphosphate + trans,trans,cis-Geranylgeranyl diphosphate  (cytosol)
   Genes: 393130.11.peg.1360

Genes: 393130.11.peg.1407, 393130.11.peg.1980, 393130.11.peg.2769, 393130.11.peg.1978, 393130.11.peg.2770, 393130.11.peg.1360